CoA synthesis in Acinetobacter calcoaceticus PHEA-2
Subsystem of AGORA 1.03 Acinetobacter calcoaceticus PHEA-2, a genome-scale metabolic model of Acinetobacter calcoaceticus PHEA-2. It holds 11 reactions and 9 genes.

- apoprotein + CoA => acyl carrier protein + H+ + adenosine 3,5-bismonophosphate(4-) in the cytosol. acyl-carrier protein synthase (EC 2.7.8.7), encoded by unknown gene.
- 2-Dehydropantoate <=> 3-methyl-2-oxobutanoate + formaldehyde in the cytosol. 2 dehydropantoate formaldehyde lyase 3 methyl 2 oxobutanoate forming, encoded by g.3519.peg.892.
- 3-methyl-2-oxobutanoate + H2O + 5,10-Methylenetetrahydrofolate => 2-Dehydropantoate + 5,6,7,8-Tetrahydrofolate in the cytosol. 3-methyl-2-oxobutanoate hydroxymethyltransferase (EC 2.1.2.11), encoded by 871585.3.peg.3486.
- 2-Dehydropantoate + H+ + NADPH <=> NADP+ + (R)-Pantoate in the cytosol. 2 dehydropantoate 2 reductase, encoded by g.3519.peg.2214.
- beta-alanine + ATP + (R)-Pantoate => AMP + H+ + (R)-Pantothenate + Diphosphate in the cytosol. pantothenate synthase (EC 6.3.2.1), encoded by 871585.3.peg.3487.
- ATP + (R)-Pantothenate => D-4-Phosphopantothenate + ADP + H+ in the cytosol. Pantothenate Kinase (EC 2.7.1.33), encoded by 871585.3.peg.63.
- D-4-Phosphopantothenate + ATP + L-cysteine => N-((R)-4-Phosphopantothenoyl)-L-cysteine + AMP + H+ + Diphosphate in the cytosol. Phosphopantothenate-Cysteine Ligase (EC 6.3.2, 6.3.2.5), encoded by 871585.3.peg.2379.
- N-((R)-4-Phosphopantothenoyl)-L-cysteine + H+ => CO2 + Pantetheine 4-phosphate in the cytosol. Phosphopantothenoylcysteine Decarboxylase (EC 4.1.1.36), encoded by 871585.3.peg.2379.
- ATP + H+ + Pantetheine 4-phosphate => Dephospho-CoA + Diphosphate in the cytosol. Phosphopantetheine Adenylyltransferase (Ec 2.7.7.3), encoded by 871585.3.peg.111.
- ATP + Dephospho-CoA => ADP + CoA + H+ in the cytosol. Dephospho Coenzyme A Kinase (EC 2.7.1.24), encoded by 871585.3.peg.3231.
- D-4-Phosphopantothenate + CTP + L-cysteine => N-((R)-4-Phosphopantothenoyl)-L-cysteine + CMP + H+ + Diphosphate in the cytosol. (R)-4-Phosphopantothenate:L-Cysteine Ligase Ec:6.3.2.5, encoded by g.3519.peg.1038.